One subsystem of Campylobacter jejuni subsp. jejuni NCTC 11168 (ModelSEED/ProjectNotebooks), a genome-scale metabolic model of Campylobacter jejuni subsp. jejuni NCTC 11168 = ATCC 700819: 7 reactions and 6 genes.
The model file names no subsystems; reactions are grouped by the subsystem or pathway that their identifiers have in BiGG, VMH, KEGG or MetaCyc, so a group may be only a fragment of its pathway.

reaction | equation | compartment | EC | gene rule | PMID
glycolaldehyde:NAD+ oxidoreductase | H2O + NAD + Glycolaldehyde <=> 2 H+ + NADH + Glycolate | cytosol | 1.2.1.21 | GAP | -
(S)-2-Hydroxy-acid:oxygen 2-oxidoreductase | O2 + Glycolate => H2O2 + Glyoxalate | cytosol | 1.1.3.15 | peg_1138 | -
Isocitrate glyoxylate-lyase | Isocitrate <=> Succinate + Glyoxalate | cytosol | 4.1.3.1 | GAP | -
2-Phosphoglycolate phosphohydrolase | H2O + 2-Phosphoglycolate => H+ + Phosphate + Glycolate | cytosol | 3.1.3.18 | peg_1393 | -
10-Formyltetrahydrofolate amidohydrolase | H2O + 10-Formyltetrahydrofolate => Tetrahydrofolate + H+ + Formate | cytosol | 3.5.1.10 | peg_729 | -
Formate:NAD+ oxidoreductase | NAD + Formate => NADH + CO2 | cytosol | 1.17.1.9, 1.2.1.2 | peg_1423 | -
hydrogen-peroxide:hydrogen-peroxide oxidoreductase | 2 H2O2 => 2 H2O + O2 | cytosol | 1.11.1.21, 1.11.1.6 | peg_1309 | -

Genes: GAP, peg_1138, peg_1393, peg_1423, peg_729, peg_1309

Subsystem: Glyoxylate and dicarboxylate metabolism